AGORA2 Bacillus cereus VD022: Urea cycle
Organism: Bacillus cereus VD022
10 reactions and 20 genes.

reaction | equation | compartment | EC | gene rule | PMID
N-acetylglutamate synthase | Acetyl-CoA + L-glutamate → N-acetyl-L-glutamate(2-) + CoA + H+ | cytosol | 2.3.1.1 | 718223.3.822_19_1.peg or 718223.3.822_19_1.peg | -
Acetylornithine deacetylase, reversible | N(2)-acetyl-L-ornithine + H2O ⇌ Acetate + Ornithine | cytosol | 3.5.1.14, 3.5.1.16 | 718223.3.5300_14.peg or 718223.3.824_8.peg | -
Glycine Amidinotransferase, Cytosolic | L-arginine + Glycine ⇌ guanidinoacetic acid + Ornithine | cytosol | 2.1.4.1 | IC1_RS08080 or WP_000667676.1 or IC1_RS27290 | -
ornithine carbamoyltransferase | Carbamoyl phosphate + Ornithine ⇌ L-citrulline + H+ + phosphate | cytosol | 2.1.3.3 | 718223.3.4553_21.peg or 718223.3.5198_21.peg or 718223.3.825_21.peg | -
L Citrulline N5 carbamoyldihydrolase | L-citrulline + H2O + 2 H+ → CO2 + Ammonium + Ornithine | cytosol | - | WP_000337589.1 or IC1_RS15245 | -
Ornithine Decarboxylase | H+ + Ornithine → CO2 + Putrescine | cytosol | 4.1.1.17 | IC1_RS17125 or WP_000280641.1 | -
Spermidine Synthase | S-Adenosylmethioninamine + Putrescine → 5-Methylthioadenosine + H+ + Spermidine | cytosol | 2.5.1.16 | WP_001123949.1 or IC1_RS24255 or WP_000424696.1 or IC1_RS23450 | -
N-acetyl-g-glutamyl-phosphate reductase | 2-acetamido-5-oxopentanoate + NADP+ + phosphate ⇌ N-acetyl-L-gamma-glutamyl phosphate(3-) + H+ + NADPH | cytosol | 1.2.1.38 | 718223.3.823_5.peg | -
Arginase | L-arginine + H2O → Ornithine + Urea | cytosol | 3.5.3.1 | IC1_RS30220 or WP_000711558.1 | -
L-Glutamate 5-Semialdehyde Dehydratase (Spontaneous) | L-Glutamate 5-semialdehyde → 1-Pyrroline-5-carboxylate + H2O + H+ | cytosol | - | - | -

Genes: 718223.3.822_19_1.peg, 718223.3.5300_14.peg, 718223.3.824_8.peg, 718223.3.823_5.peg, IC1_RS30220, WP_000711558.1, WP_000337589.1, IC1_RS15245, IC1_RS08080, WP_000667676.1, IC1_RS27290, 718223.3.4553_21.peg, 718223.3.5198_21.peg, 718223.3.825_21.peg, IC1_RS17125, WP_000280641.1, WP_001123949.1, IC1_RS24255, WP_000424696.1, IC1_RS23450